Urea cycle in Streptococcus agalactiae LMG 15091
Subsystem of AGORA2 Streptococcus agalactiae LMG 15091, a genome-scale metabolic model of Streptococcus agalactiae LMG 15091, version 2.01. It holds 4 reactions and 2 genes.

reaction | equation | compartment | EC | gene rule | PMID
G5SADs: L-Glutamate 5-Semialdehyde Dehydratase (Spontaneous) | L-Glutamate 5-semialdehyde => 1-Pyrroline-5-carboxylate + H2O + H+ | cytosol | - | - | -
OCBT: ornithine carbamoyltransferase | Carbamoyl phosphate + Ornithine <=> L-citrulline + H+ + phosphate | cytosol | 2.1.3.3 | 1154820.3.477_21.peg or 1154820.3.543_21.peg | -
ORNDC: Ornithine Decarboxylase | H+ + Ornithine => CO2 + Putrescine | cytosol | 4.1.1.17 | - | -
SPMS: Spermidine Synthase | S-Adenosylmethioninamine + Putrescine => 5-Methylthioadenosine + H+ + Spermidine | cytosol | 2.5.1.16 | - | -